Thiamine metabolism in Gardnerella vaginalis
Subsystem of 2702.498 (emmamglass/bacterialvaginosis_interactions), a genome-scale metabolic model of Gardnerella vaginalis. It holds 7 reactions and 5 genes.
The model file names no subsystems; reactions are grouped by the subsystem or pathway that their identifiers have in BiGG, VMH, KEGG or MetaCyc, so a group may be only a fragment of its pathway.
The model names genes by KEGG entries, such as gva:HMPREF0424_1159. These are probably homologs, not this organism's own genes.

1. Hydroxymethylpyrimidine Kinase (Phosphorylating) (rxn28046_c), EC 2.7.1.49
   Toxopyrimidine + ATP ⇌ ADP + H+ + 4-Amino-5-phosphomethyl-2-methylpyrimidine  (cytosol)
   Genes: gva:HMPREF0424_1159

2. Hydroxymethylpyrimidine Phosphokinase (rxn28109_c), EC 2.7.4.7
   4-Amino-5-phosphomethyl-2-methylpyrimidine + ATP ⇌ 4-Amino-2-methyl-5-diphosphomethylpyrimidine + ADP  (cytosol)
   Genes: gva:HMPREF0424_1159

3. glycine oxidase (rxn07295_c), EC 1.4.3.19
   Glycine → Iminoglycine + 2 H+  (cytosol)
   Genes: gva:HMPREF0424_1286

4. Hydroxyethylthiazole Kinase (rxn31983_c), EC 2.7.1.50
   4-Methyl-5--2-hydroxyethyl-thiazole + ATP ⇌ 4-Methyl-5--2-phosphoethyl-thiazole + ADP + H+  (cytosol)
   Genes: gva:HMPREF0424_1158

5. Rxnqt-4191.D (rxn33098_c), EC 3.1.3.-, 3.1.3.100, 3.1.3.2
   Thiamine phosphate + H2O → Thiamin + Phosphate + H+  (cytosol)
   Genes: psuu:Psuf_007680

6. Thiamine Pyrophosphokinase (rxn32226_c), EC 2.7.6.2
   ATP + Thiamin ⇌ AMP + TPP + H+  (cytosol)
   Genes: gva:HMPREF0424_0473

7. Thiamin Diphosphate Phosphohydrolase (rxn31790_c), EC 3.6.1.15
   TPP + H2O ⇌ Phosphate + H+ + Thiamine phosphate  (cytosol)
   Genes: psuu:Psuf_007680

Genes: psuu:Psuf_007680, gva:HMPREF0424_1159, gva:HMPREF0424_0473, gva:HMPREF0424_1286, gva:HMPREF0424_1158